Path2Models BMID000000140640: Naphthalene degradation
Organism: Isosphaera pallida (strain ATCC 43644 / DSM 9630 / IS1B)
2 reactions and 1 gene.
The model assigns no subsystems; reactions are grouped by the KEGG pathway of their KEGG reaction, so a group may be only a fragment of its pathway. Arrows are two-way because the pipeline did not curate directions.

1. 1-hydroxymethylnaphthalene:NAD+ oxidoreductase (MNXR16994_i), EC 1.1.1.1
   H(+) + NADH(2-) + 1-naphthaldehyde <-> (1-naphthyl)methanol + NAD(+)  (intracellular)
   Genes: Isop_0422

2. (2-naphthyl)methanol:NAD+ oxidoreductase (MNXR12173_i), EC 1.1.1.1, 1.1.1.90
   H(+) + NADH(2-) + 2-naphthaldehyde <-> (2-naphthyl)methanol + NAD(+)  (intracellular)
   Genes: Isop_0422